One subsystem of Andres (Talon-Jost/SynCom), a genome-scale metabolic model of an organism or community that the file does not name: 5 reactions and 26 genes.

1. Benzaldehyde:NAD+ oxidoreductase, EC 1.2.1.28
   H2O + NAD + Benzaldehyde <=> 2 H+ + NADH + Benzoate  (cytosol)
   Genes: gnl_DSMZ_unitig_0_quiver_consensus_1266850_1265372 or gnl_DSMZ_unitig_0_quiver_consensus_1271596_1270181 or gnl_DSMZ_unitig_0_quiver_consensus_2336076_2337554 or gnl_DSMZ_unitig_0_quiver_consensus_240730_242166 or gnl_DSMZ_unitig_0_quiver_consensus_2675802_2677316 or gnl_DSMZ_unitig_0_quiver_consensus_3129301_3130752 or gnl_DSMZ_unitig_0_quiver_consensus_3474537_3475964 or gnl_DSMZ_unitig_0_quiver_consensus_3929091_3930542 or gnl_DSMZ_unitig_0_quiver_consensus_398703_397282 or gnl_DSMZ_unitig_0_quiver_consensus_4062040_4060589 or gnl_DSMZ_unitig_0_quiver_consensus_4098368_4096917 or gnl_DSMZ_unitig_0_quiver_consensus_4192410_4190962 or gnl_DSMZ_unitig_0_quiver_consensus_4339104_4340543 or gnl_DSMZ_unitig_0_quiver_consensus_5575893_5574448 or gnl_DSMZ_unitig_0_quiver_consensus_5932829_5931387 or gnl_DSMZ_unitig_0_quiver_consensus_6231957_6233459 or gnl_DSMZ_unitig_0_quiver_consensus_6529499_6530944 or gnl_DSMZ_unitig_0_quiver_consensus_6859512_6858040
   KEGG R01419, R01486; MetaNetX MNXR96365

2. Gentisate aldehyde:NAD+ oxidoreductase, EC 1.2.1.29
   H2O + NAD + Gentisate aldehyde <=> 2 H+ + NADH + Gentisate  (cytosol)
   Genes: gnl_DSMZ_unitig_0_quiver_consensus_1266850_1265372 or gnl_DSMZ_unitig_0_quiver_consensus_1271596_1270181 or gnl_DSMZ_unitig_0_quiver_consensus_2336076_2337554 or gnl_DSMZ_unitig_0_quiver_consensus_240730_242166 or gnl_DSMZ_unitig_0_quiver_consensus_2675802_2677316 or gnl_DSMZ_unitig_0_quiver_consensus_3129301_3130752 or gnl_DSMZ_unitig_0_quiver_consensus_3474537_3475964 or gnl_DSMZ_unitig_0_quiver_consensus_3929091_3930542 or gnl_DSMZ_unitig_0_quiver_consensus_398703_397282 or gnl_DSMZ_unitig_0_quiver_consensus_4062040_4060589 or gnl_DSMZ_unitig_0_quiver_consensus_4098407_4096932 or gnl_DSMZ_unitig_0_quiver_consensus_4192410_4190962 or gnl_DSMZ_unitig_0_quiver_consensus_4339104_4340543 or gnl_DSMZ_unitig_0_quiver_consensus_5575893_5574448 or gnl_DSMZ_unitig_0_quiver_consensus_5932829_5931387 or gnl_DSMZ_unitig_0_quiver_consensus_6231957_6233459 or gnl_DSMZ_unitig_0_quiver_consensus_6529499_6530944 or gnl_DSMZ_unitig_0_quiver_consensus_6859512_6858040
   KEGG R02655; MetaNetX MNXR105348

3. 4-Hydroxyphenylacetaldehyde:NAD+ oxidoreductase, EC 1.2.1.5
   H2O + NAD + 4-Hydroxyphenylacetaldehyde <=> 2 H+ + NADH + 4-Hydroxyphenylacetate  (cytosol)
   Genes: gnl_DSMZ_unitig_0_quiver_consensus_1266793_1265372 or gnl_DSMZ_unitig_0_quiver_consensus_1271596_1270181 or gnl_DSMZ_unitig_0_quiver_consensus_2336076_2337554 or gnl_DSMZ_unitig_0_quiver_consensus_240754_242169 or gnl_DSMZ_unitig_0_quiver_consensus_2675802_2677316 or gnl_DSMZ_unitig_0_quiver_consensus_3129274_3130752 or gnl_DSMZ_unitig_0_quiver_consensus_3474489_3475952 or gnl_DSMZ_unitig_0_quiver_consensus_3929091_3930542 or gnl_DSMZ_unitig_0_quiver_consensus_398703_397282 or gnl_DSMZ_unitig_0_quiver_consensus_4062040_4060589 or gnl_DSMZ_unitig_0_quiver_consensus_4098407_4096932 or gnl_DSMZ_unitig_0_quiver_consensus_4192410_4190968 or gnl_DSMZ_unitig_0_quiver_consensus_4339104_4340543 or gnl_DSMZ_unitig_0_quiver_consensus_5575875_5574460 or gnl_DSMZ_unitig_0_quiver_consensus_5932829_5931387 or gnl_DSMZ_unitig_0_quiver_consensus_6231957_6233459 or gnl_DSMZ_unitig_0_quiver_consensus_6529499_6530944 or gnl_DSMZ_unitig_0_quiver_consensus_6859512_6858040
   MetaNetX MNXR95004

4. 3,4-Dihydroxyphenylacetaldehyde:NAD+ oxidoreductase, EC 1.2.1.5
   H2O + NAD + Protocatechuatealdehyde <=> 2 H+ + NADH + Homoprotocatechuate  (cytosol)
   Genes: gnl_DSMZ_unitig_0_quiver_consensus_1266850_1265372 or gnl_DSMZ_unitig_0_quiver_consensus_1271596_1270181 or gnl_DSMZ_unitig_0_quiver_consensus_2336076_2337554 or gnl_DSMZ_unitig_0_quiver_consensus_240730_242166 or gnl_DSMZ_unitig_0_quiver_consensus_2675802_2677316 or gnl_DSMZ_unitig_0_quiver_consensus_3129301_3130752 or gnl_DSMZ_unitig_0_quiver_consensus_3474489_3475952 or gnl_DSMZ_unitig_0_quiver_consensus_3929091_3930542 or gnl_DSMZ_unitig_0_quiver_consensus_398703_397282 or gnl_DSMZ_unitig_0_quiver_consensus_4062040_4060589 or gnl_DSMZ_unitig_0_quiver_consensus_4098407_4096932 or gnl_DSMZ_unitig_0_quiver_consensus_4192410_4190962 or gnl_DSMZ_unitig_0_quiver_consensus_4339104_4340543 or gnl_DSMZ_unitig_0_quiver_consensus_5575875_5574460 or gnl_DSMZ_unitig_0_quiver_consensus_5932829_5931387 or gnl_DSMZ_unitig_0_quiver_consensus_6231957_6233459 or gnl_DSMZ_unitig_0_quiver_consensus_6529499_6530944 or gnl_DSMZ_unitig_0_quiver_consensus_6630116_6631471 or gnl_DSMZ_unitig_0_quiver_consensus_6859512_6858040
   KEGG R03300; MetaNetX MNXR94831

5. p-cumic aldehyde:NAD+ oxidoreductase, EC 1.2.1.29
   H2O + NAD + Cuminaldehyde <=> 2 H+ + NADH + p-Cumate  (cytosol)
   Genes: gnl_DSMZ_unitig_0_quiver_consensus_1266850_1265372 or gnl_DSMZ_unitig_0_quiver_consensus_1271596_1270181 or gnl_DSMZ_unitig_0_quiver_consensus_2336076_2337554 or gnl_DSMZ_unitig_0_quiver_consensus_240730_242166 or gnl_DSMZ_unitig_0_quiver_consensus_2675802_2677316 or gnl_DSMZ_unitig_0_quiver_consensus_3129301_3130752 or gnl_DSMZ_unitig_0_quiver_consensus_3474537_3475964 or gnl_DSMZ_unitig_0_quiver_consensus_3929091_3930542 or gnl_DSMZ_unitig_0_quiver_consensus_398703_397282 or gnl_DSMZ_unitig_0_quiver_consensus_4062040_4060589 or gnl_DSMZ_unitig_0_quiver_consensus_4098407_4096932 or gnl_DSMZ_unitig_0_quiver_consensus_4192410_4190962 or gnl_DSMZ_unitig_0_quiver_consensus_4339104_4340543 or gnl_DSMZ_unitig_0_quiver_consensus_5575893_5574448 or gnl_DSMZ_unitig_0_quiver_consensus_5932829_5931387 or gnl_DSMZ_unitig_0_quiver_consensus_6231957_6233459 or gnl_DSMZ_unitig_0_quiver_consensus_6529499_6530944 or gnl_DSMZ_unitig_0_quiver_consensus_6859512_6858040
   KEGG R05235; MetaNetX MNXR109411

Subsystem: 4-nitrotoluene degradation I